One subsystem of Path2Models BMID000000141539, a genome-scale metabolic model of Desulfurococcus kamchatkensis (strain 1221n / DSM 18924): 2 reactions and 1 gene.
The model assigns no subsystems; reactions are grouped by the KEGG pathway of their KEGG reaction, so a group may be only a fragment of its pathway. Arrows are two-way because the pipeline did not curate directions.

reaction | equation | compartment | EC | gene rule | PMID
1-hydroxymethylnaphthalene:NAD+ oxidoreductase | H(+) + NADH(2-) + 1-naphthaldehyde <=> (1-naphthyl)methanol + NAD(+) | intracellular | 1.1.1.1 | DKAM_RS05485 | -
(2-naphthyl)methanol:NAD+ oxidoreductase | H(+) + NADH(2-) + 2-naphthaldehyde <=> (2-naphthyl)methanol + NAD(+) | intracellular | 1.1.1.1, 1.1.1.90 | DKAM_RS05485 | -

Subsystem: Naphthalene degradation